iE2348C_1286 (pascalaldo/bigg_models_data): genome-scale metabolic model of an organism or community that the file does not name
File iE2348C_1286.xml in the GitHub repository pascalaldo/bigg_models_data.

The model has 2705 reactions, 2311 metabolites and 1286 genes. Metabolites by compartment: cytosol 1069, extracellular space 769, periplasm 473.

Subsystems (reactions, genes):
- Exchange and demand reactions: 343, 0
- Transport, Inner Membrane: 320, 222
- Transport, Outer Membrane Porin: 271, 6
- Glycerophospholipid Metabolism: 246, 24
- Cofactor and Prosthetic Group Biosynthesis: 226, 179
- Alternate Carbon Metabolism: 164, 146
- Nucleotide Salvage Pathway: 140, 76
- Cell Envelope Biosynthesis: 131, 47
- Inorganic Ion Transport and Metabolism: 117, 75
- Lipopolysaccharide Biosynthesis / Recycling: 61, 47
- Membrane Lipid Metabolism: 52, 15
- Exchange: 52, 3
- Oxidative Phosphorylation: 49, 92
- Transport, Outer Membrane: 46, 24
- Arginine and Proline Metabolism: 41, 39
- Murein Recycling: 37, 28
- Unassigned: 28, 33
- Purine and Pyrimidine Biosynthesis: 26, 22
- Transport: 24, 15
- Tyrosine, Tryptophan, and Phenylalanine Metabolism: 23, 24
- tRNA Charging: 22, 23
- Glycolysis/Gluconeogenesis: 22, 31
- Reactions with no subsystem: 19, 26
- Threonine and Lysine Metabolism: 19, 19
- Transport Outer Membrane Porin: 19, 5
- Valine, Leucine, and Isoleucine Metabolism: 16, 15
- Murein Biosynthesis: 15, 10
- Citric Acid Cycle: 14, 21
- Cysteine Metabolism: 14, 25
- Methionine Metabolism: 14, 13
- Glycine and Serine Metabolism: 13, 13
- Pentose Phosphate Pathway: 12, 13
- Pyruvate Metabolism: 11, 27
- Alanine and Aspartate Metabolism: 10, 13
- Histidine Metabolism: 10, 9
- Methylglyoxal Metabolism: 9, 8
- Folate Metabolism: 9, 10
- Inner Membrane: 9, 1
- Nitrogen Metabolism: 8, 13
- Anaplerotic Reactions: 8, 10
- Transport Inner Membrane: 6, 3
- Glutamate Metabolism: 5, 8
- Glyoxylate Metabolism: 4, 4
- Lipopolysaccharide Biosynthesis Recycling: 4, 7
- Pentose and Glucuronate Interconversions: 4, 3
- Alternate Carbon source: 4, 6
- Lysine Metabolism: 3, 3
- 1 2 Propanediol Catabolism: 2, 2
- penicillin breakdown: 2, 4
- Transport Outer Membrane: 1, 5
- Histidine metabolism: 1, 0
- Translation: 1, 1
- Glutamate metabolism: 1, 2
- Tranpsort, Inner Membrane: 1, 1
- Glycerolipid Metabolism: 1, 3
- Tryptophan metabolism: 1, 1
- Benzoate degradation: 1, 1
- purine metabolism: 1, 1
- Aromatic Acid Breakdown: 1, 4

Biomass reaction E. coli biomass objective function (iJO1366) - WT - with 53.95 GAM estimate: 0.000223 Adenosylcobalamin [cytosol] + 0.004439 Phosphatidylglycerol (dihexadec-9-enoyl, n-C16:1) [cytosol] + 0.282306 L-Isoleucine [cytosol] + 0.000223 S-Adenosyl-L-methionine [cytosol] + 0.255712 L-Glutamate [cytosol] + 0.000279 Acetyl-CoA [cytosol] + 0.025612 dCTP [cytosol] + 0.012366 phosphatidylethanolamine (dihexadecanoyl, n-C16:0) [cytosol] + 0.000223 Ubiquinol-8 [cytosol] + 0.000223 Menaquinol 8 [cytosol] + 0.000223 chorismate [cytosol] + 7e-06 molybdopterin guanine dinucleotide [cytosol] + 0.004957 phosphatidylethanolamine (dioctadec-11-enoyl, n-C18:1) [cytosol] + 3e-06 lipoate (protein bound) [cytosol] + 0.000248 [4Fe-4S] iron-sulfur cluster [cytosol] + 0.437778 L-Leucine [cytosol] + 4.5e-05 Nicotinamide adenine dinucleotide - reduced [cytosol] + 0.000223 Riboflavin [cytosol] + 0.002288 Phosphatidylglycerol (dioctadec-11-enoyl, n-C18:1) [cytosol] + 0.006744 Spermidine [cytosol] + 0.024805 dATP [cytosol] + 0.012747 phosphatidylethanolamine (dioctadec-11-enoyl, n-C18:1) [periplasm] + 0.000223 Flavin adenine dinucleotide oxidized [cytosol] + 0.234232 L-Aspartate [cytosol] + 0.000658 Mn2+ [cytosol] + 0.28742 L-Arginine [cytosol] + 0.012379 Ammonium [cytosol] + 0.499149 L-Alanine [cytosol] + 0.005707 Phosphatidylglycerol (dihexadecanoyl, n-C16:0) [cytosol] + 0.00229 cardiolipin (tetrahexadec-9-enoyl, n-C16:1) [periplasm] + 0.031798 phosphatidylethanolamine (dihexadecanoyl, n-C16:0) [periplasm] + 0.129799 CTP [cytosol] + 0.025612 dGTP [cytosol] + 0.000223 Protoheme [cytosol] + 0.000223 Heme O [cytosol] + 0.000223 Pyridoxal 5'-phosphate [cytosol] + 0.088988 L-Cysteine [cytosol] + 0.000223 Reduced glutathione [cytosol] + 0.004952 Chloride [cytosol] + 0.009618 phosphatidylethanolamine (dihexadec-9enoyl, n-C16:1) [cytosol] + 0.092056 L-Histidine [cytosol] + 0.000605 two disacharide linked murein units, tripeptide crosslinked tetrapeptide (A2pm->D-ala) (middle of chain) [periplasm] + 0.149336 L-Methionine [cytosol] + 0.140101 UTP [cytosol] + 0.180021 L-Phenylalanine [cytosol] + 0.000223 5,6,7,8-Tetrahydrofolate [cytosol] + 0.006388 Fe2+ [cytosol] + 0.234232 L-Asparagine [cytosol] + 0.000223 10-Formyltetrahydrofolate [cytosol] + 0.000673 three disacharide linked murein units (tetrapeptide crosslinked tetrapeptide (A2pm->D-ala) & tetrapeptide corsslinked tetrapeptide (A2pm->D-ala)) (middle of chain) [periplasm] + 3.1e-05 Malonyl-CoA [cytosol] + 0.000324 Zinc [cytosol] + 0.007428 Fe3+ [cytosol] + 0.000674 Cu2+ [cytosol] + 0.000307 nickel [cytosol] + 0.000223 5,10-Methylenetetrahydrofolate [cytosol] + 0.00118 cardiolipin (tetraoctadec-11-enoyl, n-C18:1) [periplasm] + 0.03327 Putrescine [cytosol] + 48.7529 H2O [cytosol] + 0.003805 Phosphatidylglycerol (dihexadec-9-enoyl, n-C16:1) [periplasm] + 0.209684 L-Serine [cytosol] + 0.000168 Coenzyme A [cytosol] + 0.595297 Glycine [cytosol] + 0.255712 L-Glutamine [cytosol] + 2.4e-05 Co2+ [cytosol] + 0.004126 Sulfate [cytosol] + 0.000223 Thiamine diphosphate [cytosol] + 2e-06 Biotin [cytosol] + 0.055234 L-Tryptophan [cytosol] + 0.024732 phosphatidylethanolamine (dihexadec-9enoyl, n-C16:1) [periplasm] + 0.133993 L-Tyrosine [cytosol] + 0.333448 L-Lysine [cytosol] + 0.154187 Glycogen [cytosol] + 0.000223 2-Demethylmenaquinol 8 [cytosol] + 0.000223 Siroheme [cytosol] + 7e-06 molybdopterin cytosine dinucleotide [cytosol] + 0.000112 Nicotinamide adenine dinucleotide phosphate [cytosol] + 5.5e-05 Undecaprenyl diphosphate [cytosol] + 0.246506 L-Threonine [cytosol] + 0.005448 two disacharide linked murein units, tetrapeptide corsslinked tetrapeptide (A2pm->D-ala) (middle of chain) [periplasm] + 0.001345 two linked disacharide tripeptide murein units (uncrosslinked, middle of chain) [periplasm] + 2.5e-05 [2Fe-2S] iron-sulfur cluster [cytosol] + 0.002944 cardiolipin (tetrahexadecanoyl, n-C16:0) [periplasm] + 7e-06 Molybdate [cytosol] + 0.001787 Nicotinamide adenine dinucleotide [cytosol] + 0.000335 Nicotinamide adenine dinucleotide phosphate - reduced [cytosol] + 9.8e-05 Succinyl-CoA [cytosol] + 0.008253 magnesium [cytosol] + 0.005381 two linked disacharide tetrapeptide murein units (uncrosslinked, middle of chain) [periplasm] + 0.209121 GTP [cytosol] + 0.000223 5-Methyltetrahydrofolate [cytosol] + 0.004952 Calcium [cytosol] + 0.024805 dTTP [cytosol] + 0.214798 L-Proline [cytosol] + 54.12 ATP [cytosol] + 0.001961 Phosphatidylglycerol (dioctadec-11-enoyl, n-C18:1) [periplasm] + 0.000223 Enterochelin [cytosol] + 0.18569 potassium [cytosol] + 0.004892 Phosphatidylglycerol (dihexadecanoyl, n-C16:0) [periplasm] + 0.008151 core oligosaccharide lipid A [extracellular space] + 0.000116 bis-molybdopterin guanine dinucleotide [cytosol] + 0.411184 L-Valine [cytosol] => 0.749831 Diphosphate [cytosol] + 53.95 H+ [cytosol] + 53.95 ADP [cytosol] + 53.9459 Phosphate [cytosol]

Biomass reaction E. coli biomass objective function (iJO1366) - core - with 53.95 GAM estimate: 0.290529 L-Isoleucine [cytosol] + 0.019456 KDO(2)-lipid IV(A) [extracellular space] + 0.000223 S-Adenosyl-L-methionine [cytosol] + 0.26316 L-Glutamate [cytosol] + 0.000223 Protoheme [cytosol] + 0.000223 2-Octaprenyl-6-hydroxyphenol [cytosol] + 0.26316 L-Glutamine [cytosol] + 0.00026 [4Fe-4S] iron-sulfur cluster [cytosol] + 0.450531 L-Leucine [cytosol] + 0.004338 Sulfate [cytosol] + 0.026166 dATP [cytosol] + 0.000223 Flavin adenine dinucleotide oxidized [cytosol] + 0.241055 L-Aspartate [cytosol] + 0.056843 L-Tryptophan [cytosol] + 0.423162 L-Valine [cytosol] + 0.008675 magnesium [cytosol] + 0.215096 GTP [cytosol] + 0.045946 phosphatidylethanolamine (dihexadecanoyl, n-C16:0) [periplasm] + 0.013894 two disacharide linked murein units, pentapeptide crosslinked tetrapeptide (A2pm->D-ala) (middle of chain) [periplasm] + 0.144104 UTP [cytosol] + 0.09158 L-Cysteine [cytosol] + 0.02106 phosphatidylethanolamine (dihexadec-9enoyl, n-C16:1) [periplasm] + 0.005205 Chloride [cytosol] + 0.094738 L-Histidine [cytosol] + 0.153686 L-Methionine [cytosol] + 0.026166 dTTP [cytosol] + 0.000709 Cu2+ [cytosol] + 0.185265 L-Phenylalanine [cytosol] + 0.000223 Pyridoxal 5'-phosphate [cytosol] + 0.000223 5,6,7,8-Tetrahydrofolate [cytosol] + 0.006715 Fe2+ [cytosol] + 0.241055 L-Asparagine [cytosol] + 0.000223 10-Formyltetrahydrofolate [cytosol] + 0.000341 Zinc [cytosol] + 0.007808 Fe3+ [cytosol] + 0.000223 5,10-Methylenetetrahydrofolate [cytosol] + 0.000223 Thiamine diphosphate [cytosol] + 0.215792 L-Serine [cytosol] + 0.000576 Coenzyme A [cytosol] + 0.612638 Glycine [cytosol] + 0.017868 phosphatidylethanolamine (dihexadecanoyl, n-C16:0) [cytosol] + 0.000447 Nicotinamide adenine dinucleotide phosphate [cytosol] + 2e-06 Biotin [cytosol] + 0.295792 L-Arginine [cytosol] + 0.027017 dCTP [cytosol] + 0.343161 L-Lysine [cytosol] + 0.000223 Siroheme [cytosol] + 2.5e-05 Co2+ [cytosol] + 48.6015 H2O [cytosol] + 2.6e-05 [2Fe-2S] iron-sulfur cluster [cytosol] + 0.001831 Nicotinamide adenine dinucleotide [cytosol] + 5.5e-05 Undecaprenyl diphosphate [cytosol] + 7e-06 Molybdate [cytosol] + 0.253687 L-Threonine [cytosol] + 0.000223 Riboflavin [cytosol] + 0.137896 L-Tyrosine [cytosol] + 0.000691 Mn2+ [cytosol] + 0.013013 Ammonium [cytosol] + 0.133508 CTP [cytosol] + 0.000323 nickel [cytosol] + 0.513689 L-Alanine [cytosol] + 0.054154 phosphatidylethanolamine (dihexadec-9enoyl, n-C16:1) [cytosol] + 0.005205 Calcium [cytosol] + 0.221055 L-Proline [cytosol] + 54.1248 ATP [cytosol] + 0.195193 potassium [cytosol] + 0.027017 dGTP [cytosol] + 0.000122 bis-molybdopterin guanine dinucleotide [cytosol] => 0.773903 Diphosphate [cytosol] + 53.95 H+ [cytosol] + 53.95 ADP [cytosol] + 53.9457 Phosphate [cytosol]